1321939.6 (emmamglass/PATHGENN): Phenylalanine, tyrosine and tryptophan biosynthesis
Organism: Helicobacter pylori UM037
18 reactions and 20 genes.
The model file names no subsystems; reactions are grouped by the subsystem or pathway that their identifiers have in BiGG, VMH, KEGG or MetaCyc, so a group may be only a fragment of its pathway.
The model names genes by KEGG entries, such as lri:NCTC12151_00836. These are probably homologs, not this organism's own genes.

reaction | equation | compartment | EC | gene rule | PMID
L-Arogenate hydro-lyase (decarboxylating) | Pretyrosine + H+ => L-Phenylalanine + H2O + CO2 | cytosol | 4.2.1.51, 4.2.1.91 | lri:NCTC12151_00836 or ipo:Ilyop_1568 | -
Shikimate 5-Dehydrogenase | Shikimate + NADP <=> NADPH + H+ + 3-Dehydroshikimate | cytosol | 1.1.1.25, 1.1.1.282 | hpyi:K750_02195 | -
3-DEHYDROQUINATE-DEHYDRATASE-RXN | 5-Dehydroquinate <=> 3-Dehydroshikimate + H2O | cytosol | 4.2.1.10 | hpy:HP1038 | -
Dahpsyn-Rxn.N | H2O + Phosphoenolpyruvate + D-Erythrose4-phosphate => Phosphate + DAHP | cytosol | 2.5.1.54, 4.1.2.15 | hpyi:K750_07885 | -
3-Dehydroquinate-Synthase-Rxn.D | DAHP => 5-Dehydroquinate + Phosphate | cytosol | 4.2.3.4 | hpyi:K750_02990 | -
ATP:shikimate 3-phosphotransferase | ATP + Shikimate <=> ADP + H+ + 3-phosphoshikimate | cytosol | 2.7.1.71 | hpyi:K750_07760 | -
3-Phosphoshikimate 1-Carboxyvinyltransferase | 3-phosphoshikimate + Phosphoenolpyruvate => 5-O--1-Carboxyvinyl-3-phosphoshikimate + Phosphate | cytosol | 2.5.1.19 | hpyi:K750_06840 or rar:RIA_1481 | -
Chorismate Synthase | 5-O--1-Carboxyvinyl-3-phosphoshikimate => Phosphate + Chorismate | cytosol | 4.2.3.5 | hpyi:K750_05630 | -
ANS | Chorismate + L-Glutamine => Anthranilate + Pyruvate + L-Glutamate + H+ | cytosol | 4.1.3.27 | hpyi:K750_02005 or hpo:HMPREF4655_21475 | -
ANPRT | Anthranilate + PRPP => N-5-phosphoribosyl-anthranilate + PPi + H+ | cytosol | 2.4.2.18 | daa:AKL17_1428 or hpyi:K750_02000 | -
Pra Isomerase | N-5-phosphoribosyl-anthranilate <=> 1-(2-carboxyphenylamino)-1-deoxyribulose 5-phosphate | cytosol | 5.3.1.24 | hpyi:K750_01995 | -
1-(2-Carboxyphenylamino)-1-deoxy-D-ribulose-5-phosphate | 1-(2-carboxyphenylamino)-1-deoxyribulose 5-phosphate + H+ => H2O + CO2 + Indoleglycerol phosphate | cytosol | 4.1.1.48 | hpyi:K750_02950 or hpyi:K750_01995 | -
(1S,2R)-1-C-(Indol-3-Yl)Glycerol 3-Phosphate D-Glyceraldehyde-3-Phosphate-Lyase | Indoleglycerol phosphate <=> indol + Glyceraldehyde3-phosphate | cytosol | 4.1.2.8, 4.2.1.20 | hpyi:K750_01990 or hpyi:K750_01985 | -
L-Serine hydro-lyase (adding indoleglycerol-phosphate) | L-Serine + indol => L-Tryptophan + H2O | cytosol | 4.2.1.122, 4.2.1.20 | hpyi:K750_01990 or hpyi:K750_01985 | -
Chorismate Pyruvate-Lyase (Amino-Accepting; Anthranilate-Forming) | NH3 + Chorismate => H2O + Pyruvate + H+ + Anthranilate | cytosol | 4.1.3.27 | hpyi:K750_02005 or hpo:HMPREF4655_21475 | -
Chorismate Mutase | Chorismate => Prephenate | cytosol | 5.4.99.5 | hpy:HP0291 | -
Prephenate Dehydratase | Prephenate + H+ => Phenylpyruvate + H2O + CO2 | cytosol | 4.2.1.51, 4.2.1.91 | lri:NCTC12151_00836 or ipo:Ilyop_1568 | -
Prephenate Dehydrogenase | NAD + Prephenate => p-hydroxyphenylpyruvate + NADH + CO2 | cytosol | 1.3.1.12 | hpyi:K750_01510 | -

Genes: hpyi:K750_02990, hpyi:K750_02005, hpo:HMPREF4655_21475, lri:NCTC12151_00836, ipo:Ilyop_1568, hpyi:K750_01990, hpyi:K750_01985, hpyi:K750_06840, rar:RIA_1481, daa:AKL17_1428, hpyi:K750_02000, hpyi:K750_01510, hpyi:K750_02950, hpyi:K750_01995, hpy:HP0291, hpy:HP1038, hpyi:K750_02195, hpyi:K750_07885, hpyi:K750_05630, hpyi:K750_07760